One subsystem of LR_RA (itsamit/BovineGut), a genome-scale metabolic model of an organism or community that the file does not name: 3 reactions and 2 genes.
The model file names no subsystems; reactions are grouped by the subsystem or pathway that their identifiers have in BiGG, VMH, KEGG or MetaCyc, so a group may be only a fragment of its pathway.

1. 4-Carboxymuconolactone carboxy-lyase, EC 4.1.1.44
   4-Carboxymuconolactone + H+ -> 3-oxoadipate-enol-lactone + CO2  (c0ra)
   Genes: fig|6666666.1104744.peg.520

2. 4-Carboxymuconolactone carboxy-lyase, EC 4.1.1.44
   4-Carboxymuconolactone + H+ -> 3-oxoadipate-enol-lactone + CO2  (c0lr)
   Genes: fig|6666666.1104740.peg.606

3. 4 hydroxybenzoate NADPH oxygen oxidoreductase 1 hydroxylating decarboxylating, EC 1.14.13.64
   CO2 + Quinol + H2O + NADP -> 4-Hydroxybenzoate + 2 H+ + NADPH + O2  (c0lr)
   Genes: unknown gene

Subsystem: Benzoate degradation